698959.3 (emmamglass/bacterialvaginosis_interactions): Pantothenate and CoA biosynthesis
Organism: Gardnerella pickettii 00703C2mash
9 reactions and 7 genes.
The model file names no subsystems; reactions are grouped by the subsystem or pathway that their identifiers have in BiGG, VMH, KEGG or MetaCyc, so a group may be only a fragment of its pathway.
Gene identifiers with a prefix, such as gvg:HMPREF0421_20896, appear to be sequence matches in KEGG and can belong to other species.

- 2 Pyruvate + H+ => ALCTT + CO2 in the cytosol. Acetolactate Synthase (EC 2.2.1.6), encoded by gvg:HMPREF0421_20896.
- Pantetheine + ATP <=> Phosphopantetheine + ADP + H+ in the cytosol. ATP:pantothenate 4'-phosphotransferase (EC 2.7.1.33, 2.7.1.34), encoded by gvh:HMPREF9231_0649.
- Phosphopantetheine + ATP => Dephospho-CoA + PPi in the cytosol. Pantetheine-Phosphate Adenylyltransferase (EC 2.7.7.3), encoded by gvh:HMPREF9231_0402.
- ATP + Dephospho-CoA => ADP + CoA + H+ in the cytosol. Dephospho-Coa Kinase (EC 2.7.1.24), encoded by gvg:HMPREF0421_20978 or gvh:HMPREF9231_0594.
- N-Pantothenoylcysteine + ATP <=> (R)-4'-Phosphopantothenoyl-L-cysteine + ADP + H+ in the cytosol. ATP:pantothenate 4'-phosphotransferase (EC 2.7.1.33), encoded by gvh:HMPREF9231_0649.
- apo-ACP + CoA <=> ACP + Adenosine 3-5-bisphosphate in the cytosol. CoA:apo-[acyl-carrier-protein] pantetheinephosphotransferase (EC 2.7.8.-, 2.7.8.7), encoded by gvh:HMPREF9231_0309.
- Pantoate + NADP <=> 2-Dehydropantoate + NADPH + H+ in the cytosol. (R)-Pantoate:NADP+ 2-oxidoreductase (EC 1.1.1.169), encoded by gvh:HMPREF9231_0081.
- H2O + Pantetheine <=> PAN + Cysteamine in the cytosol. (R)-pantetheine amidohydrolase (EC 3.5.1.92), no gene assigned.
- PAN + ATP <=> 4-phosphopantothenate + ADP + H+ in the cytosol. ATP:pantothenate 4'-phosphotransferase (EC 2.7.1.33), encoded by gvh:HMPREF9231_0649.

Genes: gvh:HMPREF9231_0402, gvg:HMPREF0421_20896, gvg:HMPREF0421_20978, gvh:HMPREF9231_0594, gvh:HMPREF9231_0649, gvh:HMPREF9231_0309, gvh:HMPREF9231_0081